v4.1.2 (Halion1/dFBA-Y.lipo): Fatty acid degradation
Organism: Yarrowia lipolytica
81 reactions and 25 genes.

- 3-oxooctadecanoyl-CoA + CoA -> acetyl-CoA + palmitoyl-CoA in the peroxisome. acetyl-CoA C-acyltransferase (palmitoyl-CoA) (EC 2.3.1.16), encoded by YALI0E18568g. Reaction included due to orthology and bidirectional BLAST with S. cerevisiae gene, added by getModelFromHomology
- oxygen + palmitoyl-CoA -> hexadec-2-enoyl-CoA + hydrogen peroxide in the peroxisome. acyl-CoA oxidase (hexadecanoyl-CoA) (EC 1.3.3.6), encoded by YALI0D24750g.
- ATP + CoA + palmitate <-> AMP + palmitoyl-CoA + diphosphate in the peroxisome. fatty-acid--CoA ligase (hexadecanoate) (EC 6.2.1.3), encoded by YALI0E16016g. KEGG R01280. Reaction included due to orthology with S. cerevisiae gene
- 3-oxohexacosanoyl-CoA + CoA -> acetyl-CoA + tetracosanoyl-CoA in the peroxisome. acetyl-CoA C-acyltransferase (tetracosanoyl-CoA) (EC 2.3.1.16), encoded by YALI0E18568g. Reaction included due to orthology and bidirectional BLAST with S. cerevisiae gene, added by getModelFromHomology
- oxygen + tetracosanoyl-CoA -> hydrogen peroxide + trans-tetracos-2-enoyl-CoA in the peroxisome. acyl-CoA oxidase (tetracosanoyl-CoA) (EC 1.3.3.6), encoded by YALI0E32835g or YALI0E06567g or YALI0D24750g or YALI0C23859g or YALI0E27654g or YALI0F10857g. PMID 12697341. POX2, POX4, POX5
- 3-oxopalmitoyl-CoA + CoA -> acetyl-CoA + myristoyl-CoA in the peroxisome. acetyl-CoA C-acyltransferase (myristoyl-CoA) (EC 2.3.1.16), encoded by YALI0E18568g. KEGG R03991. Reaction included due to orthology and bidirectional BLAST with S. cerevisiae gene, added by getModelFromHomology
- myristoyl-CoA + oxygen -> hydrogen peroxide + trans-tetradec-2-enoyl-CoA in the peroxisome. acyl-CoA oxidase (tetradecanoyl-CoA) (EC 1.3.3.6), encoded by YALI0D24750g.
- ATP + CoA + myristate <-> AMP + myristoyl-CoA + diphosphate in the peroxisome. fatty-acid--CoA ligase (tetradecanoate) (EC 6.2.1.3), encoded by YALI0E16016g. Reaction included due to orthology with S. cerevisiae gene
- 2 acetyl-CoA -> acetoacetyl-CoA + CoA in the cytoplasm. acetyl-CoA C-acetyltransferase (EC 2.3.1.9), encoded by YALI0B08536g or YALI0E11099g.
- 2 acetyl-CoA -> acetoacetyl-CoA + CoA in the mitochondrion. acetyl-CoA C-acetyltransferase (EC 2.3.1.9), encoded by YALI0B08536g or YALI0E11099g.
- 3-oxotetradecanoyl-CoA + CoA -> acetyl-CoA + lauroyl-CoA in the peroxisome. acetyl-CoA C-acyltransferase (lauroyl-CoA) (EC 2.3.1.16), encoded by YALI0E18568g. KEGG R03858. Reaction included due to orthology and bidirectional BLAST with S. cerevisiae gene, added by getModelFromHomology
- lauroyl-CoA + oxygen -> hydrogen peroxide + trans-dodec-2-enoyl-CoA in the peroxisome. acyl-CoA oxidase (dodecanoyl-CoA) (EC 1.3.3.6), encoded by YALI0D24750g.
- ATP + CoA + laurate <-> AMP + lauroyl-CoA + diphosphate in the peroxisome. fatty-acid--CoA ligase (dodecanoate) (EC 6.2.1.3), encoded by YALI0E16016g. Reaction included due to orthology with S. cerevisiae gene
- 3-oxodecanoyl-CoA + CoA -> acetyl-CoA + octanoyl-CoA in the peroxisome. acetyl-CoA C-acyltransferase (octanoyl-CoA) (EC 2.3.1.16), encoded by YALI0E18568g. KEGG R03778. Reaction included due to orthology and bidirectional BLAST with S. cerevisiae gene, added by getModelFromHomology
- ATP + CoA + octanoate <-> AMP + octanoyl-CoA + diphosphate in the peroxisome. fatty-acid--CoA ligase (octanoate) (EC 6.2.1.3), encoded by YALI0E16016g. Reaction included due to orthology with S. cerevisiae gene
- octanoyl-CoA + oxygen -> hydrogen peroxide + trans-oct-2-enoyl-CoA in the peroxisome. acyl-CoA oxidase (octanoyl-CoA) (EC 1.3.3.6), encoded by YALI0D24750g or YALI0D27654g or YALI0C23859g. PMID 12697341. POX3, POX4, POX5
- 3-oxolauroyl-CoA + CoA -> acetyl-CoA + decanoyl-CoA in the peroxisome. acetyl-CoA C-acyltransferase (decanoyl-CoA) (EC 2.3.1.16), encoded by YALI0E18568g. KEGG R04742. Reaction included due to orthology and bidirectional BLAST with S. cerevisiae gene, added by getModelFromHomology
- decanoyl-CoA + oxygen -> hydrogen peroxide + trans-dec-2-enoyl-CoA in the peroxisome. acyl-CoA oxidase (decanoyl-CoA) (EC 1.3.3.6), encoded by YALI0D24750g.
- ATP + CoA + decanoate <-> AMP + decanoyl-CoA + diphosphate in the peroxisome. fatty-acid--CoA ligase (decanoate) (EC 6.2.1.3), encoded by YALI0E16016g. Reaction included due to orthology with S. cerevisiae gene
- hexacosanoyl-CoA + oxygen -> hydrogen peroxide + trans-hexacos-2-enoyl-CoA in the peroxisome. acyl-CoA oxidase (hexacosanoyl-CoA) (EC 1.3.3.6), encoded by YALI0D24750g.
- acetaldehyde + H+ + NADH -> ethanol + NAD in the mitochondrion. mitochondrial alcohol dehydrogenase (EC 1.1.1.1), encoded by YALI0A15147g or YALI0A16379g or YALI0D25630g or YALI0E07766g or YALI0E17787g. PMID 12499363. KEGG R00754. Reaction included due to orthology with S. cerevisiae gene, added by getModelFromHomology
- 2-methylbutanal + H+ + NADH -> 2-methylbutanol + NAD in the cytoplasm. aldehyde dehydrogenase (2-methylbutanol, NAD) (EC 1.1.1.-, 1.1.1.1, 1.1.1.284), encoded by YALI0A15147g or YALI0A16379g or YALI0D25630g or YALI0E07766g or YALI0E17787g or YALI0F09603g. PMID 12702265. Reaction included due to orthology with S. cerevisiae gene, added by getModelFromHomology
- 2-methylbutanal + H+ + NADH -> 2-methylbutanol + NAD in the mitochondrion. aldehyde dehydrogenase (2-methylbutanol, NAD) (EC 1.1.1.1), encoded by YALI0A15147g or YALI0A16379g or YALI0D25630g or YALI0E07766g or YALI0E17787g. PMID 12499363. Reaction included due to orthology with S. cerevisiae gene, added by getModelFromHomology
- H+ + NADH + phenylacetaldehyde -> 2-phenylethanol + NAD in the cytoplasm. aldehyde dehydrogenase (2-phenylethanol, NAD) (EC 1.1.1.-, 1.1.1.1, 1.1.1.284), encoded by YALI0A15147g or YALI0A16379g or YALI0D25630g or YALI0E07766g or YALI0E17787g or YALI0F09603g. PMID 12702265. KEGG R02611. Reaction included due to orthology with S. cerevisiae gene, added by getModelFromHomology
- H+ + NADH + phenylacetaldehyde -> 2-phenylethanol + NAD in the mitochondrion. aldehyde dehydrogenase (2-phenylethanol, NAD) (EC 1.1.1.1), encoded by YALI0A15147g or YALI0A16379g or YALI0D25630g or YALI0E07766g or YALI0E17787g. PMID 12499363. KEGG R02611. Reaction included due to orthology with S. cerevisiae gene, added by getModelFromHomology
- acetaldehyde + H2O + NAD -> acetate + 2 H+ + NADH in the mitochondrion. aldehyde dehydrogenase (acetylaldehyde, NAD) (EC 1.2.1.5), encoded by YALI0C03025g or YALI0D07942g or YALI0E00264g or YALI0F04444g. PMID 15256563. KEGG R00710. Reaction included due to orthology with S. cerevisiae gene, added by getModelFromHomology
- acetaldehyde + H2O + NADP(+) -> acetate + 2 H+ + NADPH in the mitochondrion. aldehyde dehydrogenase (acetylaldehyde, NADP) (EC 1.2.1.5), encoded by YALI0C03025g or YALI0D07942g or YALI0E00264g or YALI0F04444g. PMID 15256563. KEGG R00711. Reaction included due to orthology with S. cerevisiae gene, added by getModelFromHomology
- H2O + indol-3-ylacetaldehyde + NAD -> 2 H+ + indole-3-acetate + NADH in the mitochondrion. aldehyde dehydrogenase (indole-3-acetaldehyde, NAD) (EC 1.2.1.5), encoded by YALI0C03025g or YALI0D07942g or YALI0E00264g or YALI0F04444g. KEGG R02678. Reaction included due to orthology with S. cerevisiae gene, added by getModelFromHomology
- H2O + indol-3-ylacetaldehyde + NADP(+) -> 2 H+ + indole-3-acetate + NADPH in the cytoplasm. aldehyde dehydrogenase (indole-3-acetaldehyde, NADP) (EC 1.2.1.4), encoded by YALI0C03025g or YALI0D07942g or YALI0E00264g or YALI0F04444g. Reaction included due to orthology with S. cerevisiae gene, added by getModelFromHomology
- H2O + indol-3-ylacetaldehyde + NADP(+) -> 2 H+ + indole-3-acetate + NADPH in the mitochondrion. aldehyde dehydrogenase (indole-3-acetaldehyde, NADP) (EC 1.2.1.5), encoded by YALI0C03025g or YALI0D07942g or YALI0E00264g or YALI0F04444g. PMID 9675847. Reaction included due to orthology with S. cerevisiae gene, added by getModelFromHomology
- 3-methylbutanal + H+ + NADH -> isoamylol + NAD in the cytoplasm. aldehyde dehydrogenase (isoamyl alcohol, NAD) (EC 1.1.1.-, 1.1.1.1, 1.1.1.284), encoded by YALI0A15147g or YALI0A16379g or YALI0D25630g or YALI0E07766g or YALI0E17787g or YALI0F09603g. PMID 12702265. KEGG R05685. Reaction included due to orthology with S. cerevisiae gene, added by getModelFromHomology
- 3-methylbutanal + H+ + NADH -> isoamylol + NAD in the mitochondrion. aldehyde dehydrogenase (isoamyl alcohol, NAD) (EC 1.1.1.1), encoded by YALI0A15147g or YALI0A16379g or YALI0D25630g or YALI0E07766g or YALI0E17787g. PMID 12499363. KEGG R05685. Reaction included due to orthology with S. cerevisiae gene, added by getModelFromHomology
- H+ + isobutyraldehyde + NADH -> isobutanol + NAD in the cytoplasm. aldehyde dehydrogenase (isobutyl alcohol, NAD) (EC 1.1.1.-, 1.1.1.1, 1.1.1.284), encoded by YALI0A15147g or YALI0A16379g or YALI0D25630g or YALI0E07766g or YALI0E17787g or YALI0F09603g. PMID 12702265. Reaction included due to orthology with S. cerevisiae gene, added by getModelFromHomology
- H+ + isobutyraldehyde + NADH -> isobutanol + NAD in the mitochondrion. aldehyde dehydrogenase (isobutyl alcohol, NAD) (EC 1.1.1.1), encoded by YALI0A15147g or YALI0A16379g or YALI0D25630g or YALI0E07766g or YALI0E17787g. PMID 12499363. Reaction included due to orthology with S. cerevisiae gene, added by getModelFromHomology
- H+ + indol-3-ylacetaldehyde + NADH -> NAD + tryptophol in the cytoplasm. aldehyde dehydrogenase (tryptophol, NAD) (EC 1.1.1.-, 1.1.1.1, 1.1.1.284), encoded by YALI0A15147g or YALI0A16379g or YALI0D25630g or YALI0E07766g or YALI0E17787g or YALI0F09603g. PMID 12702265. KEGG R02679. Reaction included due to orthology with S. cerevisiae gene, added by getModelFromHomology
- H+ + indol-3-ylacetaldehyde + NADH -> NAD + tryptophol in the mitochondrion. aldehyde dehydrogenase (tryptophol, NAD) (EC 1.1.1.1), encoded by YALI0A15147g or YALI0A16379g or YALI0D25630g or YALI0E07766g or YALI0E17787g. PMID 12499363. KEGG R02679. Reaction included due to orthology with S. cerevisiae gene, added by getModelFromHomology
- 4-aminobutanal + H2O + NAD -> gamma-aminobutyrate + 2 H+ + NADH in the mitochondrion. Aminobutyraldehyde dehydrogenase (EC 1.2.1.5), encoded by YALI0C03025g or YALI0D07942g or YALI0E00264g or YALI0F04444g. KEGG R02549.
- formaldehyde + glutathione + NAD -> H+ + NADH + S-formylglutathione in the cytoplasm. formaldehyde dehydrogenase (EC 1.1.1.-, 1.1.1.1, 1.1.1.284), encoded by YALI0F09603g. Reaction included due to orthology and bidirectional BLAST with S. cerevisiae gene, added by getModelFromHomology
- CoA + ATP + laurate <-> lauroyl-CoA + AMP + diphosphate in the endoplasmic reticulum membrane. fatty-acid--CoA ligase (dodecanoate), ER membrane (EC 6.2.1.3), encoded by YALI0D17864g. PMID 22345606. Reaction included due to orthology and bidirectional BLAST with S. cerevisiae gene, added by getModelFromHomology
- CoA + ATP + myristate <-> myristoyl-CoA + AMP + diphosphate in the endoplasmic reticulum membrane. fatty-acid--CoA ligase (tetradecanoate), ER membrane (EC 6.2.1.3), encoded by YALI0D17864g. PMID 22345606. Reaction included due to orthology and bidirectional BLAST with S. cerevisiae gene, added by getModelFromHomology
- CoA + ATP + palmitate <-> palmitoyl-CoA + AMP + diphosphate in the endoplasmic reticulum membrane. fatty-acid--CoA ligase (hexadecanoate), ER membrane (EC 6.2.1.3), encoded by YALI0D17864g. PMID 22345606. Reaction included due to orthology and bidirectional BLAST with S. cerevisiae gene, added by getModelFromHomology
- CoA + ATP + palmitoleate <-> palmitoleoyl-CoA + AMP + diphosphate in the endoplasmic reticulum membrane. fatty-acid--CoA ligase (hexadecenoate), ER membrane (EC 6.2.1.3), encoded by YALI0D17864g. PMID 22345606. Reaction included due to orthology and bidirectional BLAST with S. cerevisiae gene, added by getModelFromHomology
- CoA + ATP + stearate <-> stearoyl-CoA + AMP + diphosphate in the endoplasmic reticulum membrane. fatty-acid--CoA ligase (octadecanoate), ER membrane (EC 6.2.1.3), encoded by YALI0D17864g. PMID 22345606. Reaction included due to orthology and bidirectional BLAST with S. cerevisiae gene, added by getModelFromHomology
- CoA + ATP + oleate <-> oleoyl-CoA + AMP + diphosphate in the endoplasmic reticulum membrane. fatty-acid--CoA ligase (octadecenoate), ER membrane (EC 6.2.1.3), encoded by YALI0D17864g. PMID 22345606. Reaction included due to orthology and bidirectional BLAST with S. cerevisiae gene, added by getModelFromHomology
- CoA + ATP + laurate <-> diphosphate + AMP + lauroyl-CoA in the lipid particle. fatty-acid--CoA ligase (dodecanoate), lipid particle (EC 6.2.1.3), encoded by YALI0D17864g. PMID 22345606. Reaction included due to orthology and bidirectional BLAST with S. cerevisiae gene, added by getModelFromHomology
- CoA + ATP + myristate <-> diphosphate + AMP + myristoyl-CoA in the lipid particle. fatty-acid--CoA ligase (tetradecanoate), lipid particle (EC 6.2.1.3), encoded by YALI0D17864g. PMID 22345606. Reaction included due to orthology and bidirectional BLAST with S. cerevisiae gene, added by getModelFromHomology
- CoA + ATP + palmitate <-> diphosphate + AMP + palmitoyl-CoA in the lipid particle. fatty-acid--CoA ligase (hexadecanoate), lipid particle (EC 6.2.1.3), encoded by YALI0D17864g. PMID 22345606. Reaction included due to orthology and bidirectional BLAST with S. cerevisiae gene, added by getModelFromHomology
- CoA + ATP + palmitoleate <-> diphosphate + AMP + palmitoleoyl-CoA in the lipid particle. fatty-acid--CoA ligase (hexadecenoate), lipid particle (EC 6.2.1.3), encoded by YALI0D17864g. PMID 22345606. Reaction included due to orthology and bidirectional BLAST with S. cerevisiae gene, added by getModelFromHomology
- CoA + ATP + stearate <-> diphosphate + AMP + stearoyl-CoA in the lipid particle. fatty-acid--CoA ligase (octadecanoate), lipid particle (EC 6.2.1.3), encoded by YALI0D17864g. PMID 22345606. Reaction included due to orthology and bidirectional BLAST with S. cerevisiae gene, added by getModelFromHomology
- CoA + ATP + oleate <-> diphosphate + AMP + oleoyl-CoA in the lipid particle. fatty-acid--CoA ligase (octadecenoate), lipid particle (EC 6.2.1.3), encoded by YALI0D17864g. PMID 22345606. Reaction included due to orthology and bidirectional BLAST with S. cerevisiae gene, added by getModelFromHomology
- ATP + CoA + arachidate <-> AMP + diphosphate + icosanoyl-CoA in the cell envelope. fatty-acid--CoA ligase (arachidate), cell envelope (EC 6.2.1.3), encoded by YALI0D17864g. PMID 22345606. Reaction included due to orthology and bidirectional BLAST with S. cerevisiae gene, added by getModelFromHomology
- ATP + CoA + behenate <-> AMP + diphosphate + docosanoyl-CoA in the cell envelope. fatty-acid--CoA ligase (behenate), cell envelope (EC 6.2.1.3), encoded by YALI0D17864g. PMID 22345606. Reaction included due to orthology and bidirectional BLAST with S. cerevisiae gene, added by getModelFromHomology
- ATP + CoA + lignoceric acid <-> AMP + diphosphate + tetracosanoyl-CoA in the cell envelope. fatty-acid--CoA ligase (lignoceric acid), cell envelope (EC 6.2.1.3), encoded by YALI0D17864g. PMID 22345606. Reaction included due to orthology and bidirectional BLAST with S. cerevisiae gene, added by getModelFromHomology
- ATP + CoA + cerotic acid <-> AMP + diphosphate + hexacosanoyl-CoA in the cell envelope. fatty-acid--CoA ligase (cerotic acid), cell envelope (EC 6.2.1.3), encoded by YALI0D17864g. PMID 22345606. Reaction included due to orthology and bidirectional BLAST with S. cerevisiae gene, added by getModelFromHomology
- oxygen + palmitoleoyl-CoA -> hydrogen peroxide + trans-2,cis-9-hexadecadienoyl-CoA in the peroxisome. acyl-CoA oxidase (palmitoleoyl-CoA) (EC 1.3.3.6), encoded by YALI0E32835g or YALI0E06567g or YALI0D24750g or YALI0C23859g or YALI0E27654g or YALI0F10857g. PMID 12697341. POX2, POX4, POX5
- oleoyl-CoA + oxygen -> hydrogen peroxide + trans-2,cis-9-octadecadienoyl-CoA in the peroxisome. acyl-CoA oxidase (oleoyl-CoA) (EC 1.3.3.6), encoded by YALI0E32835g or YALI0E06567g or YALI0D24750g or YALI0C23859g or YALI0E27654g or YALI0F10857g. PMID 12697341. POX2, POX4, POX5
- CoA + acetoacetyl-CoA -> 2 acetyl-CoA in the peroxisome. acetyl-CoA C-acyltransferase (acetyl-CoA) (EC 2.3.1.16), encoded by YALI0E18568g. PMID 12697341. Reaction included due to orthology and bidirectional BLAST with S. cerevisiae gene, added by getModelFromHomology
- CoA + 3-oxohexanoyl-CoA -> acetyl-CoA + butanoyl-CoA in the peroxisome. acetyl-CoA C-acyltransferase (butanoyl-CoA) (EC 2.3.1.16), encoded by YALI0E18568g. PMID 12697341. Reaction included due to orthology and bidirectional BLAST with S. cerevisiae gene, added by getModelFromHomology
- oxygen + butanoyl-CoA -> hydrogen peroxide + trans-but-2-enoyl-CoA in the peroxisome. acyl-CoA oxidase (butanoyl-CoA) (EC 1.3.3.6), encoded by YALI0D24750g or YALI0D27654g or YALI0C23859g. PMID 12697341. POX3, POX4, POX5
- CoA + 3-oxooctanoyl-CoA -> acetyl-CoA + hexanoyl-CoA in the peroxisome. acetyl-CoA C-acyltransferase (hexanoyl-CoA) (EC 2.3.1.16), encoded by YALI0E18568g. PMID 12697341. Reaction included due to orthology and bidirectional BLAST with S. cerevisiae gene, added by getModelFromHomology
- oxygen + hexanoyl-CoA -> hydrogen peroxide + trans-hex-2-enoyl-CoA in the peroxisome. acyl-CoA oxidase (hexanoyl-CoA) (EC 1.3.3.6), encoded by YALI0D24750g or YALI0D27654g or YALI0C23859g. PMID 12697341. POX3, POX4, POX5
- CoA + 3-oxoicosanoyl-CoA -> acetyl-CoA + stearoyl-CoA in the peroxisome. acetyl-CoA C-acyltransferase (stearoyl-CoA) (EC 2.3.1.16), encoded by YALI0E18568g. PMID 12697341. Reaction included due to orthology and bidirectional BLAST with S. cerevisiae gene, added by getModelFromHomology
- oxygen + stearoyl-CoA -> hydrogen peroxide + trans-octadec-2-enoyl-CoA in the peroxisome. acyl-CoA oxidase (octadecanoyl-CoA) (EC 1.3.3.6), encoded by YALI0D24750g.
- CoA + 3-oxodocosanoyl-CoA -> acetyl-CoA + icosanoyl-CoA in the peroxisome. acetyl-CoA C-acyltransferase (icosanoyl-CoA) (EC 2.3.1.16), encoded by YALI0E18568g. PMID 12697341. Reaction included due to orthology and bidirectional BLAST with S. cerevisiae gene, added by getModelFromHomology
- oxygen + icosanoyl-CoA -> hydrogen peroxide + trans-icos-2-enoyl-CoA in the peroxisome. acyl-CoA oxidase (icosanoyl-CoA) (EC 1.3.3.6), encoded by YALI0E32835g or YALI0E06567g or YALI0D24750g or YALI0C23859g or YALI0E27654g or YALI0F10857g. PMID 12697341. POX2, POX4, POX5
- CoA + 3-oxotetracosanoyl-CoA -> acetyl-CoA + docosanoyl-CoA in the peroxisome. acetyl-CoA C-acyltransferase (docosanoyl-CoA) (EC 2.3.1.16), encoded by YALI0E18568g. PMID 12697341. Reaction included due to orthology and bidirectional BLAST with S. cerevisiae gene, added by getModelFromHomology
- oxygen + docosanoyl-CoA -> hydrogen peroxide + trans-docos-2-enoyl-CoA in the peroxisome. acyl-CoA oxidase (docosanoyl-CoA) (EC 1.3.3.6), encoded by YALI0E32835g or YALI0E06567g or YALI0D24750g or YALI0C23859g or YALI0E27654g or YALI0F10857g. PMID 12697341. POX2, POX4, POX5
- CoA + 3-oxo-cis-hexadec-9-enoyl-CoA -> acetyl-CoA + cis-tetradec-7-enoyl-CoA in the peroxisome. acetyl-CoA C-acyltransferase (cis-tetradec-7-enoyl-CoA) (EC 2.3.1.16), encoded by YALI0E18568g. PMID 12697341. Reaction included due to orthology and bidirectional BLAST with S. cerevisiae gene, added by getModelFromHomology
- oxygen + cis-tetradec-7-enoyl-CoA -> hydrogen peroxide + trans-2,cis-7-tetradecadienoyl-CoA in the peroxisome. acyl-CoA oxidase (cis-tetradec-7-enoyl-CoA) (EC 1.3.3.6), encoded by YALI0E32835g or YALI0E06567g or YALI0D24750g or YALI0C23859g or YALI0E27654g or YALI0F10857g. PMID 12697341. POX2, POX4, POX5
- CoA + 3-oxo-cis-tetradec-7-enoyl-CoA -> acetyl-CoA + cis-dodec-5-enoyl-CoA in the peroxisome. acetyl-CoA C-acyltransferase (cis-dodec-5-enoyl-CoA) (EC 2.3.1.16), encoded by YALI0E18568g. PMID 12697341. Reaction included due to orthology and bidirectional BLAST with S. cerevisiae gene, added by getModelFromHomology
- oxygen + cis-dodec-5-enoyl-CoA -> hydrogen peroxide + trans-2,cis-5-dodecadienoyl-CoA in the peroxisome. acyl-CoA oxidase (cis-dodec-5-enoyl-CoA) (EC 1.3.3.6), encoded by YALI0E32835g or YALI0E06567g or YALI0D24750g or YALI0C23859g or YALI0E27654g or YALI0F10857g. PMID 12697341. POX2, POX4, POX5
- CoA + 3-oxo-cis-dodec-5-enoyl-CoA -> acetyl-CoA + cis-dec-3-enoyl-CoA in the peroxisome. acetyl-CoA C-acyltransferase (cis-dec-3-enoyl-CoA) (EC 2.3.1.16), encoded by YALI0E18568g. PMID 12697341. Reaction included due to orthology and bidirectional BLAST with S. cerevisiae gene, added by getModelFromHomology
- CoA + 3-oxo-cis-octadec-9-enoyl-CoA -> acetyl-CoA + cis-hexadec-7-enoyl-CoA in the peroxisome. acetyl-CoA C-acyltransferase (cis-hexadec-7-enoyl-CoA) (EC 2.3.1.16), encoded by YALI0E18568g. PMID 12697341. Reaction included due to orthology and bidirectional BLAST with S. cerevisiae gene, added by getModelFromHomology
- oxygen + cis-hexadec-7-enoyl-CoA -> hydrogen peroxide + trans-2,cis-7-hexadecadienoyl-CoA in the peroxisome. acyl-CoA oxidase (cis-hexadec-7-enoyl-CoA) (EC 1.3.3.6), encoded by YALI0E32835g or YALI0E06567g or YALI0D24750g or YALI0C23859g or YALI0E27654g or YALI0F10857g. PMID 12697341. POX2, POX4, POX5
- CoA + 3-oxo-cis-hexadec-7-enoyl-CoA -> acetyl-CoA + cis-tetradec-5-enoyl-CoA in the peroxisome. acetyl-CoA C-acyltransferase (cis-tetradec-5-enoyl-CoA) (EC 2.3.1.16), encoded by YALI0E18568g. PMID 12697341. Reaction included due to orthology and bidirectional BLAST with S. cerevisiae gene, added by getModelFromHomology
- oxygen + cis-tetradec-5-enoyl-CoA -> hydrogen peroxide + trans-2,cis-5-tetradecadienoyl-CoA in the peroxisome. acyl-CoA oxidase (cis-tetradec-5-enoyl-CoA) (EC 1.3.3.6), encoded by YALI0E32835g or YALI0E06567g or YALI0D24750g or YALI0C23859g or YALI0E27654g or YALI0F10857g. PMID 12697341. POX2, POX4, POX5
- CoA + 3-oxo-cis-tetradec-5-enoyl-CoA -> acetyl-CoA + cis-dodec-3-enoyl-CoA in the peroxisome. acetyl-CoA C-acyltransferase (cis-dodec-3-enoyl-CoA) (EC 2.3.1.16), encoded by YALI0E18568g. PMID 12697341. Reaction included due to orthology and bidirectional BLAST with S. cerevisiae gene, added by getModelFromHomology
- FAD + glutaryl-CoA -> CO2 + FADH2 + crotonoyl-CoA in the mitochondrion. glutaryl-CoA dehydrogenase, encoded by YALI0E33517g and YALI0E16929g and YALI0D20768g. Manual curation from iYali4
- ethanol + NAD -> acetaldehyde + H+ + NADH in the cytoplasm. alcohol dehydrogenase (ethanol to acetaldehyde) (EC 1.1.1.1), encoded by YALI0A15147g or YALI0A16379g or YALI0D25630g or YALI0E07766g or YALI0E17787g. PMID 12702265. KEGG R00754. Reaction included due to orthology with S. cerevisiae gene, added by getModelFromHomology
- acetaldehyde + H2O + NADP(+) -> acetate + 2 H+ + NADPH in the cytoplasm. aldehyde dehydrogenase (acetaldehyde, NADP) (EC 1.2.1.4), encoded by YALI0C03025g or YALI0D07942g or YALI0E00264g or YALI0F04444g. PMID 15256563. KEGG R00711. Reaction included due to orthology with S. cerevisiae gene, added by getModelFromHomology
- acetaldehyde + H+ + NADH -> ethanol + NAD in the cytoplasm. alcohol dehydrogenase, (acetaldehyde to ethanol) (EC 1.1.1.1), encoded by YALI0A15147g or YALI0A16379g or YALI0D25630g or YALI0E07766g or YALI0E17787g. PMID 12499363. KEGG R00754.